One subsystem of Path2Models BMID000000142300, a genome-scale metabolic model of Chlamydia trachomatis A/7249: 1 reaction and 1 gene.
The model assigns no subsystems; reactions are grouped by the KEGG pathway of their KEGG reaction, so a group may be only a fragment of its pathway. Arrows are two-way because the pipeline did not curate directions.

1. D-alanine:D-alanine ligase (ADP-forming), EC 6.3.2.4
   H(+) + D-alanyl-D-alanine + ADP + phosphate <=> 2 D-alanine zwitterion + ATP  (intracellular)
   Genes: MetaCyc_GJU4_811_MONOMER
   KEGG R01150

Subsystem: D-Alanine metabolism